NaH2_transposed_filled_constrained (YahyaFarooqi/AntiGEM): Alternate Carbon Metabolism
Organism: Bacillus subtilis subsp. subtilis str. 168
6 reactions and 5 genes.
The model file names no subsystems; reactions are grouped by the subsystem or pathway that their identifiers have in BiGG, VMH, KEGG or MetaCyc, so a group may be only a fragment of its pathway.

reaction | equation | compartment | EC | gene rule | PMID
GLYK: Glycerol kinase | ATP + Glycerol → ADP + Glycerol 3-phosphate + H+ | cytosol | 2.7.1.30 | glpK [BSU09290] | -
DRPA: Deoxyribose-phosphate aldolase | Acetaldehyde + Glyceraldehyde 3-phosphate → 2-Deoxy-D-ribose 5-phosphate | cytosol | 4.1.2.4 | deoC [BSU39420] | -
PPM2: Phosphopentomutase 2 (deoxyribose) | 2-Deoxy-D-ribose 5-phosphate → 2-Deoxy-D-ribose 1-phosphate | cytosol | 5.4.2.7 | deoB [BSU23500] | -
PPM: Phosphopentomutase | Alpha-D-Ribose 5-phosphate → Alpha-D-Ribose 1-phosphate | cytosol | 5.4.2.7, 5.4.2.2 | deoB [BSU23500] | -
FRUK: Fructose-1-phosphate kinase | ATP + D-Fructose 1-phosphate → ADP + D-Fructose 1,6-bisphosphate + H+ | cytosol | 2.7.1.56 | fruK [BSU14390] | - Closed in the default model.
PGMT: Phosphoglucomutase | D-Glucose 6-phosphate → D-Glucose 1-phosphate | cytosol | 5.4.2.2, 5.4.2.8, 5.4.2.5 | glmM [BSU01770] | -